Pyrimidine metabolism in Borrelia hermsii DAH
Subsystem of 314723.4 (emmamglass/PATHGENN), a genome-scale metabolic model of Borrelia hermsii DAH. It holds 47 reactions and 30 genes.
The model file names no subsystems; reactions are grouped by the subsystem or pathway that their identifiers have in BiGG, VMH, KEGG or MetaCyc, so a group may be only a fragment of its pathway.
Identifiers like bhr:BH0791 are KEGG genes, often of other species, which seem to stand in for this genome's matching genes.

reaction | equation | compartment | EC | gene rule | PMID
ATP:thymidine 5'-phosphotransferase | Thymidine + ATP ⇌ dTMP + ADP + H+ | cytosol | 2.7.1.21 | bhr:BH0791 | -
Thymidylate Kinase | ATP + H+ + dTMP ⇌ dTDP + ADP | cytosol | 2.7.4.12, 2.7.4.13, 2.7.4.9 | bhi:L283_04010 | -
Dtdp Phosphotransferase | ATP + dTDP ⇌ ADP + TTP | cytosol | 2.7.4.6 | bhr:BH0463 | -
dTTP:cytidine 5'-phosphotransferase | TTP + Cytidine ⇌ CMP + H+ + dTDP | cytosol | 2.7.1.48 | bhr:BH0015 | -
dTTP:uridine 5'-phosphotransferase | Uridine + TTP ⇌ H+ + UMP + dTDP | cytosol | 2.7.1.48 | bhr:BH0015 | -
Ump Kinase | UMP + ATP + H+ ⇌ UDP + ADP | cytosol | 2.7.4.14, 2.7.4.22, 2.7.4.4 | bhr:BH0571 or bhr:BH0819 or bhr:BH0128 | -
ITP:uridine 5'-phosphotransferase | ITP + Uridine ⇌ H+ + IDP + UMP | cytosol | 2.7.1.48 | bhr:BH0015 | -
ITP:cytidine 5'-phosphotransferase | ITP + Cytidine ⇌ CMP + H+ + IDP | cytosol | 2.7.1.48 | bhr:BH0015 | -
dUTP:uridine 5'-phosphotransferase | Uridine + dUTP ⇌ H+ + UMP + dUDP | cytosol | 2.7.1.48 | bhr:BH0015 | -
dGTP:uridine 5'-phosphotransferase | dGTP + Uridine ⇌ H+ + UMP + dGDP | cytosol | 2.7.1.48 | bhr:BH0015 | -
GTP:uridine 5'-phosphotransferase | GTP + Uridine ⇌ GDP + H+ + UMP | cytosol | 2.7.1.48 | bhr:BH0015 | -
UTP:uridine 5'-phosphotransferase | UTP + Uridine ⇌ UDP + H+ + UMP | cytosol | 2.7.1.48 | bhr:BH0015 | -
dCTP:uridine 5'-phosphotransferase | Uridine + dCTP ⇌ H+ + UMP + dCDP | cytosol | 2.7.1.48 | bhr:BH0015 | -
ATP:uridine 5'-phosphotransferase | ATP + Uridine ⇌ ADP + H+ + UMP | cytosol | 2.7.1.48 | bhr:BH0015 | -
dATP:uridine 5'-phosphotransferase | dATP + Uridine ⇌ H+ + UMP + dADP | cytosol | 2.7.1.48 | bhr:BH0015 | -
dATP:cytidine 5'-phosphotransferase | dATP + Cytidine ⇌ CMP + H+ + dADP | cytosol | 2.7.1.48 | bhr:BH0015 | -
Dcdp Phosphotransferase | dCDP + ATP ⇌ ADP + dCTP | cytosol | 2.7.4.6 | bhr:BH0463 | -
dCTP nucleotidohydrolase | dCTP + H2O → PPi + 2 H+ + dCMP | cytosol | 3.6.1.12, 3.6.1.65, 3.6.1.9 | wma:WM2015_2838 | -
ATP:deoxycitidine 5'-phosphotransferase | Deoxycytidine + ATP ⇌ dCMP + ADP + H+ | cytosol | 2.7.1.145, 2.7.1.74 | bpak:X966_01185 | -
Cytidylate Kinase | ATP + H+ + dCMP ⇌ ADP + dCDP | cytosol | 2.7.4.14, 2.7.4.25 | bhr:BH0819 or bhr:BH0128 | -
dCDP nucleotidohydrolase | H2O + dCDP → Phosphate + 2 H+ + dCMP | cytosol | 3.6.1.12, 3.6.1.6 | wma:WM2015_2838 | -
dCTP:cytidine 5'-phosphotransferase | dCTP + Cytidine ⇌ CMP + H+ + dCDP | cytosol | 2.7.1.48 | bhr:BH0015 | -
dGTP:cytidine 5'-phosphotransferase | dGTP + Cytidine ⇌ CMP + H+ + dGDP | cytosol | 2.7.1.48 | bhr:BH0015 | -
ATP:dUMP phosphotransferase | ATP + H+ + dUMP ⇌ dUDP + ADP | cytosol | 2.7.4.4, 2.7.4.9 | bhi:L283_04010 | -
Dudp Phosphotransferase | ATP + dUDP ⇌ ADP + dUTP | cytosol | 2.7.4.6 | bhr:BH0463 | -
Dutp Pyrophosphatase | dUTP + H2O → PPi + 2 H+ + dUMP | cytosol | 3.6.1.19, 3.6.1.23 | bhr:BH0247 | -
ATP:deoxyuridine 5'-phosphotransferase | Deoxyuridine + ATP ⇌ dUMP + ADP + H+ | cytosol | 2.7.1.21 | bhr:BH0791 | -
dUTP:cytidine 5'-phosphotransferase | dUTP + Cytidine ⇌ CMP + H+ + dUDP | cytosol | 2.7.1.48 | bhr:BH0015 | -
Deoxycytidine Triphosphate:Dna Deoxynucleotidyltransferase (Dna-Directed) | PPi → dCTP | cytosol | 2.7.7.7 | cau:Caur_1621 or bhr:BH0455 or bhr:BH0438 or bhr:BH0461 or cts:Ctha_0031 or bhr:BH0579 or bhr:BH0548 or ttk:TST_0380 or bhr:BH0765 | -
Deoxythymidine Triphosphate:Dna Deoxynucleotidyltransferase (Dna-Directed) | PPi → TTP | cytosol | 2.7.7.7 | cau:Caur_1621 or bhr:BH0455 or bhr:BH0438 or bhr:BH0461 or cts:Ctha_0031 or bhr:BH0579 or bhr:BH0548 or ttk:TST_0380 or bhr:BH0765 | -
Polyribonucleotide:Phosphate Uridylyltransferase | Phosphate → UDP | cytosol | 2.7.7.8 | bhi:L283_04075 | -
Polyribonucleotide:Phosphate Cytidylyltransferase | Phosphate → CDP | cytosol | 2.7.7.8 | bhi:L283_04075 | -
ATP:CDP phosphotransferase | ATP + CDP ⇌ ADP + CTP | cytosol | 2.7.4.6 | bhr:BH0463 | -
Cytidylate Kinase | ATP + CMP + H+ ⇌ ADP + CDP | cytosol | 2.7.4.14, 2.7.4.25 | bhr:BH0819 or bhr:BH0128 | -
Deoxycytidine aminohydrolase | H2O + H+ + Deoxycytidine ⇌ NH3 + Deoxyuridine | cytosol | 3.5.4.14, 3.5.4.5 | bhr:BH0618 | -
Cytidine Deaminase | Cytidine + H2O + H+ ⇌ Uridine + NH3 | cytosol | 3.5.4.5 | bhr:BH0618 | -
ATP:UDP phosphotransferase | ATP + UDP ⇌ ADP + UTP | cytosol | 2.7.4.6 | bhr:BH0463 | -
CTP synthase | L-Glutamine + H2O + ATP + UTP → Phosphate + CTP + ADP + L-Glutamate + 2 H+ | cytosol | 6.3.4.2 | bhr:BH0575 or hhm:BN341_18130 | -
Utp:Ammonia Ligase (Adp-Forming) | ATP + NH3 + UTP → ADP + Phosphate + CTP + 2 H+ | cytosol | 6.3.4.2 | bhr:BH0575 or hhm:BN341_18130 | -
UTP:cytidine 5'-phosphotransferase | UTP + Cytidine ⇌ UDP + CMP + H+ | cytosol | 2.7.1.48 | bhr:BH0015 | -
Atp:2'-Deoxy-5-Hydroxymethylcytidine-5'-Diphosphate Phosphotransferase | 2'-Deoxy-5-hydroxymethylcytidine-5'-diphosphate + ATP ⇌ 2'-Deoxy-5-hydroxymethylcytidine-5'-triphosphate + ADP | cytosol | 2.7.4.6 | bhr:BH0463 | -
UTP:RNA uridylyltransferase | PPi → UTP | cytosol | 2.7.7.48, 2.7.7.52, 2.7.7.6 | bhr:BH0388 or stq:Spith_1259 or bhr:BH0389 or bhi:L283_02510 | -
Ctp:Rna Cytidylyltransferase (Dna-Directed) | PPi → CTP | cytosol | 2.7.7.48, 2.7.7.6 | bhr:BH0388 or stq:Spith_1259 or bhr:BH0389 or bhi:L283_02510 | -
ATP:cytidine 5'-phosphotransferase | ATP + Cytidine ⇌ ADP + CMP + H+ | cytosol | 2.7.1.-, 2.7.1.213, 2.7.1.48 | bhr:BH0015 | -
GTP:cytidine 5'-phosphotransferase | GTP + Cytidine ⇌ GDP + CMP + H+ | cytosol | 2.7.1.-, 2.7.1.48 | bhr:BH0015 | -
Thioredoxin Reductase (Nadph) | trdox + NADPH + H+ ⇌ trdrd + NADP | cytosol | 1.6.4.5, 1.8.1.9 | bhr:BH0515 or tfa:BW733_11380 | -
CARBPSYN-RXN | H2CO3 + H2O + 2 ATP + L-Glutamine → 2 ADP + Phosphate + L-Glutamate + 2 H+ + Carbamoylphosphate | cytosol | 6.3.5.5 | haxi:HAALTHF_04080n | -